Purine metabolism in Burkholderia mallei (strain SAVP1)
Subsystem of Path2Models BMID000000140583, a genome-scale metabolic model of Burkholderia mallei (strain SAVP1). It holds 103 reactions and 135 genes.
The model assigns no subsystems; reactions are grouped by the KEGG pathway of their KEGG reaction, so a group may be only a fragment of its pathway. Arrows are two-way because the pipeline did not curate directions.

1. ATP:pyruvate 2-O-phosphotransferase, EC 2.7.1.40
   pyruvate + ATP <=> H(+) + ADP + phosphoenolpyruvate  (intracellular)
   Genes: BMASAVP1_A0593 or BMASAVP1_A1838 or BMASAVP1_A2035 or MetaCyc_GHFL_594_MONOMER

2. GTP:pyruvate 2-O-phosphotransferase, EC 2.7.1.40
   H(+) + pyruvate + GTP <=> H(+) + GDP(2-) + phosphoenolpyruvate  (intracellular)
   Genes: BMASAVP1_A0593 or BMASAVP1_A1838

3. 2'-Deoxyguanosine 5'-diphosphate:oxidized-thioredoxin 2'-oxidoreductase, EC 1.17.4.1
   thioredoxin + GDP(2-) <=> thioredoxin disulfide + H2O + dGDP  (intracellular)
   Genes: BMASAVP1_1051 or BMASAVP1_A0430 or BMASAVP1_A0431

4. ATP:dGMP phosphotransferase, EC 2.7.4.12, 2.7.4.8
   dGDP + ADP <=> ATP + dGMP(2-)  (intracellular)
   Genes: BMASAVP1_A0815

5. 2'-Deoxyguanosine 5'-monophosphate phosphohydrolase, EC 3.1.3.2, 3.1.3.31, 3.1.3.5, 3.1.3.6, 3.6.1.11
   H2O + dGMP(2-) <=> 2'-deoxyguanosine + phosphate  (intracellular)
   Genes: BMASAVP1_A1847

6. dGTP triphosphohydrolase, EC 3.1.5.1
   H2O + dGTP(3-) <=> H(+) + triphosphate(4-) + 2'-deoxyguanosine  (intracellular)
   Genes: BMASAVP1_A3208

7. ATP:deoxyguanosine 5'-phosphotransferase, EC 2.7.1.113, 2.7.1.74
   H(+) + dGMP(2-) + ADP <=> ATP + 2'-deoxyguanosine  (intracellular)
   Genes: BMASAVP1_A1847

8. Deoxyguanosine:orthophosphate ribosyltransferase, EC 2.4.2.1, 2.4.2.4
   guanine + 2-deoxy-alpha-D-ribose 1-phosphate(2-) <=> 2'-deoxyguanosine + phosphate  (intracellular)

9. 2'-Deoxyguanosine 5'-triphosphate diphosphohydrolase, EC 3.5.4.25, 3.6.1.-, 3.6.1.19, 3.6.1.23, 3.6.1.55, 3.6.1.56
   H2O + dGTP(3-) <=> H(+) + diphosphate(3-) + dGMP(2-)  (intracellular)
   Genes: BMASAVP1_A0812

10. 5-phosphoribosylamine:diphosphate phospho-alpha-D-ribosyltransferase (glutamate-amidating), EC 2.4.2.14
   H2O + L-glutamine zwitterion + 5-phosphoribosyl diphosphate <=> diphosphate(3-) + 5-phosphonato-D-ribosylaminium(1-) + L-glutamate  (intracellular)
   Genes: BMASAVP1_1656 or MetaCyc_GHFL_5187_MONOMER

11. Xanthosine-5'-phosphate:L-glutamine amido-ligase (AMP-forming), EC 6.3.4.1, 6.3.5.2
   H2O + 5'-xanthylate(2-) + ATP + L-glutamine zwitterion <=> 2 H(+) + diphosphate(3-) + GMP(3-) + AMP + L-glutamate  (intracellular)
   Genes: BMASAVP1_A2021 or BMASAVP1_A3391 or MetaCyc_GHFL_518_MONOMER or MetaCyc_GHFL_2356_MONOMER or MetaCyc_GHFL_2021_MONOMER or MetaCyc_GHFL_3390_MONOMER

12. 5'-Phosphoribosylformylglycinamide:L-glutamine amido-ligase (ADP-forming), EC 6.3.5.3
   H2O + ATP + L-glutamine zwitterion + N(2)-formyl-N(1)-(5-phospho-D-ribosyl)glycinamide(2-) <=> H(+) + 2-(Formamido)-N1-(5-prime-phosphoribosyl)acetamidine + ADP + L-glutamate + phosphate  (intracellular)
   Genes: BMASAVP1_A1937 or MetaCyc_GHFL_1938_MONOMER

13. 2-(Formamido)-N1-(5-phosphoribosyl)acetamidine cyclo-ligase (ADP-forming), EC 6.3.3.1
   H(+) + ATP + 2-(Formamido)-N1-(5-prime-phosphoribosyl)acetamidine <=> H(+) + 5-amino-1-(5-phosphonato-D-ribosyl)imidazol-3-ium + ADP + phosphate  (intracellular)
   Genes: BMASAVP1_A0511 or MetaCyc_GHFL_512_MONOMER

14. 5-amino-1-(5-phospho-D-ribosyl)imidazole:carbon-dioxide ligase (ADP-forming), EC 6.3.4.18
   2 H(+) + 5-carboxylatoamino-1-(5-O-phosphonato-D-ribosyl)imidazole(3-) + ADP + phosphate <=> ATP + 5-amino-1-(5-phosphonato-D-ribosyl)imidazol-3-ium + bicarbonate  (intracellular)
   Genes: BMASAVP1_A0597 or MetaCyc_GHFL_598_MONOMER

15. 1-(5-phospho-D-ribosyl)-5-amino-4-imidazolecarboxylate carboxy-lyase, EC 4.1.1.21
   2 H(+) + 5-amino-1-(5-phosphonato-D-ribosyl)imidazole-4-carboxylate <=> CO(2) + 5-amino-1-(5-phosphonato-D-ribosyl)imidazol-3-ium  (intracellular)
   Genes: MetaCyc_GHFL_597_MONOMER or MetaCyc_GHFL_598_MONOMER

16. Urea amidohydrolase, EC 3.5.1.5
   2 H(+) + urea + H2O <=> CO(2) + 2 NH4(+)  (intracellular)
   Genes: BMASAVP1_A0723 or BMASAVP1_A0724 or BMASAVP1_A0725 or MetaCyc_GHFL_724_MONOMER or MetaCyc_GHFL_725_MONOMER or MetaCyc_GHFL_726_MONOMER

17. (S)-ureidoglycolate amidohydrolase (decarboxylating), EC 3.5.3.19
   2 H(+) + H2O + (-)-ureidoglycolate <=> CO(2) + 2 NH4(+) + glyoxylate  (intracellular)
   Genes: BMASAVP1_A0376 or BMASAVP1_A0377 or BMASAVP1_A2004 or MetaCyc_GHFL_377_MONOMER or MetaCyc_GHFL_378_MONOMER or MetaCyc_GHFL_2004_MONOMER

18. ATP:carbamate phosphotransferase, EC 2.7.2.2
   2 H(+) + carbamoyl phosphate(2-) + ADP <=> CO(2) + NH4(+) + ATP  (intracellular)
   Genes: BMASAVP1_A1587 or MetaCyc_GHFL_1588_MONOMER

19. 2-oxo-4-hydroxy-4-carboxy-5-ureidoimidazoline decarboxylase, EC 4.1.1.-, 4.1.1.n1
   H(+) + 5-hydroxy-2-oxo-4-ureido-2,5-dihydro-1H-imidazole-5-carboxylate <=> CO(2) + Allantoin  (intracellular)
   Genes: BMASAVP1_A2006

20. (S)(+)-Allantoin racemase, EC 5.1.99.3
   Allantoin <=> Allantoin  (intracellular)
   Genes: BMASAVP1_A2008

21. Allantoin amidohydrolase, EC 3.5.2.5
   H2O + Allantoin <=> H(+) + allantoate  (intracellular)
   Genes: MetaCyc_GHFL_921_MONOMER

22. Allantoate amidinohydrolase, EC 3.5.3.4
   H2O + allantoate <=> urea + (-)-ureidoglycolate  (intracellular)
   Genes: BMASAVP1_A0378 or BMASAVP1_A2005 or MetaCyc_GHFL_379_MONOMER or MetaCyc_GHFL_2005_MONOMER

23. (S)-ureidoglycolate urea-lyase (glyoxylate-forming), EC 4.3.2.3
   urea + glyoxylate <=> (-)-ureidoglycolate  (intracellular)
   Genes: BMASAVP1_1562

24. Ureidoglycine aminohydrolase, EC 3.5.3.-, 3.5.3.9
   H2O + (S)-2-ureidoglycine <=> NH4(+) + (-)-ureidoglycolate  (intracellular)

25. Deoxyadenosine aminohydrolase, EC 3.5.4.17, 3.5.4.4
   H(+) + H2O + 2'-deoxyadenosine <=> NH4(+) + 2'-deoxyinosine  (intracellular)
   Genes: BMASAVP1_A2607 or MetaCyc_GHFL_2607_MONOMER

26. Deoxyinosine:orthophosphate ribosyltransferase, EC 2.4.2.1, 2.4.2.4
   hypoxanthine + 2-deoxy-alpha-D-ribose 1-phosphate(2-) <=> phosphate + 2'-deoxyinosine  (intracellular)

27. Adenosine aminohydrolase, EC 3.5.4.4
   H(+) + H2O + adenosine <=> NH4(+) + inosine  (intracellular)
   Genes: BMASAVP1_A2607 or MetaCyc_GHFL_2607_MONOMER

28. Inosine 5'-monophosphate phosphohydrolase, EC 3.1.3.1, 3.1.3.31, 3.1.3.5
   inosine + phosphate <=> IMP(2-) + H2O  (intracellular)
   Genes: BMASAVP1_A1847

29. IMP:L-aspartate ligase (GDP-forming), EC 6.3.4.4
   H(+) + IMP(2-) + L-aspartate(1-) + GTP <=> 2 H(+) + GDP(2-) + N(6)-(1,2-dicarboxylatoethyl)-AMP(4-) + phosphate  (intracellular)
   Genes: BMASAVP1_A1823 or MetaCyc_GHFL_1824_MONOMER

30. N6-(1,2-dicarboxyethyl)AMP AMP-lyase (fumarate-forming), EC 4.3.2.2
   AMP + fumarate(2-) <=> N(6)-(1,2-dicarboxylatoethyl)-AMP(4-)  (intracellular)
   Genes: BMASAVP1_A0358 or MetaCyc_GHFL_359_MONOMER

31. ATP:GMP phosphotransferase, EC 2.7.4.8
   H(+) + GMP(3-) + ATP <=> GDP(2-) + ADP  (intracellular)
   Genes: BMASAVP1_A0815 or MetaCyc_GHFL_816_MONOMER

32. guanosine-3',5'-bis(diphosphate) 3'-diphosphohydrolase, EC 3.1.7.2
   H(+) + guanosine 3',5'-bis(diphosphate) + H2O <=> diphosphate(3-) + GDP(2-)  (intracellular)
   Genes: BMASAVP1_A0817 or MetaCyc_GHFL_818_MONOMER

33. polyribonucleotide:phosphate guanylyltransferase, EC 2.7.7.8
   A 3'-phosphopolynucleotide + phosphate <=> GDP(2-) + A 3'-phosphopolynucleotide  (intracellular)
   Genes: BMASAVP1_A1125

34. polyribonucleotide:phosphate adenylyltransferase, EC 2.7.7.8
   A 3'-phosphopolynucleotide + phosphate <=> A 3'-phosphopolynucleotide + ADP  (intracellular)
   Genes: BMASAVP1_A1125

35. ATP:polynucleotide adenylyltransferase, EC 2.7.7.19, 2.7.7.48, 2.7.7.6
   ATP + A 3'-phosphopolynucleotide <=> diphosphate(3-) + A 3'-phosphopolynucleotide  (intracellular)
   Genes: BMASAVP1_A0816 or BMASAVP1_A3143 or BMASAVP1_A3177 or BMASAVP1_A3178

36. GTP:RNA guanylyltransferase (DNA-directed), EC 2.7.7.48, 2.7.7.6
   A 3'-phosphopolynucleotide + GTP <=> diphosphate(3-) + A 3'-phosphopolynucleotide  (intracellular)
   Genes: BMASAVP1_A0816 or BMASAVP1_A3143 or BMASAVP1_A3177 or BMASAVP1_A3178

37. ATP diphosphate-lyase (cyclizing; 3',5'-cyclic-AMP-forming), EC 4.6.1.1
   ATP <=> diphosphate(3-) + 3',5'-cyclic AMP(1-)  (intracellular)
   Genes: BMASAVP1_A2689 or MetaCyc_GHFL_4180_MONOMER or MetaCyc_GHFL_3380_MONOMER

38. Deoxyadenosine 5'-triphosphate:DNA deoxynucleotidyltransferase (DNA-directed), EC 2.7.7.7
   diphosphate(3-) + DNA <=> dATP + DNA  (intracellular)
   Genes: BMASAVP1_1500 or BMASAVP1_A0368 or BMASAVP1_A1044 or BMASAVP1_A1272 or BMASAVP1_A1851 or BMASAVP1_A1915 or BMASAVP1_A2338 or BMASAVP1_A2636 or BMASAVP1_A2849

39. 2'-Deoxyadenosine 5'-triphosphate:oxydized-thioredoxin 2'-oxidoreductase, EC 1.17.4.2
   thioredoxin + ATP <=> thioredoxin disulfide + H2O + dATP  (intracellular)
   Genes: BMASAVP1_A2383

40. ATP:dADP phosphotransferase, EC 2.7.4.6
   ATP + dADP <=> dATP + ADP  (intracellular)
   Genes: BMASAVP1_A1838 or BMASAVP1_A0593 or MetaCyc_GHFL_1839_MONOMER

41. dATP:pyruvate 2-O-phosphotransferase, EC 2.7.1.40
   pyruvate + dATP <=> H(+) + dADP + phosphoenolpyruvate  (intracellular)
   Genes: BMASAVP1_A0593 or BMASAVP1_A1838

42. 2'-Deoxyadenosine 5'-diphosphate:oxidized-thioredoxin 2'-oxidoreductase, EC 1.17.4.1
   thioredoxin + ADP <=> thioredoxin disulfide + H2O + dADP  (intracellular)
   Genes: BMASAVP1_1051 or BMASAVP1_A0430 or BMASAVP1_A0431 or MetaCyc_GHFL_431_MONOMER or MetaCyc_GHFL_432_MONOMER

43. ATP:dAMP phosphotransferase, EC 2.7.4.11, 2.7.4.3
   dADP + ADP <=> ATP + dAMP  (intracellular)
   Genes: BMASAVP1_A0572

44. 2'-Deoxyadenosine 5'-monophosphate phosphohydrolase, EC 3.1.3.5
   H2O + dAMP <=> 2'-deoxyadenosine + phosphate  (intracellular)
   Genes: BMASAVP1_A1847

45. ATP:deoxyadenosine 5'-phosphotransferase, EC 2.7.1.74, 2.7.1.76
   H(+) + dAMP + ADP <=> ATP + 2'-deoxyadenosine  (intracellular)
   Genes: BMASAVP1_A1847

46. Deoxyadenosine:orthophosphate ribosyltransferase, EC 2.4.2.1, 2.4.2.4
   adenine + 2-deoxy-alpha-D-ribose 1-phosphate(2-) <=> 2'-deoxyadenosine + phosphate  (intracellular)

47. 2'-Deoxyguanosine 5'-triphosphate:oxydized-thioredoxin 2'-oxidoreductase, EC 1.17.4.2
   thioredoxin + GTP <=> thioredoxin disulfide + H2O + dGTP(3-)  (intracellular)
   Genes: BMASAVP1_A2383

48. ATP:dGDP phosphotransferase, EC 2.7.4.6
   H(+) + ATP + dGDP <=> dGTP(3-) + ADP  (intracellular)
   Genes: BMASAVP1_A1838 or BMASAVP1_A0593 or MetaCyc_GHFL_1839_MONOMER

49. Deoxyguanosine 5'-triphosphate:DNA deoxynucleotidyltransferase (DNA-directed), EC 2.7.7.7
   diphosphate(3-) + DNA <=> dGTP(3-) + DNA  (intracellular)
   Genes: BMASAVP1_1500 or BMASAVP1_A0368 or BMASAVP1_A1044 or BMASAVP1_A1272 or BMASAVP1_A1851 or BMASAVP1_A1915 or BMASAVP1_A2338 or BMASAVP1_A2636 or BMASAVP1_A2849

50. dGTP:pyruvate 2-O-phosphotransferase, EC 2.7.1.40
   pyruvate + dGTP(3-) <=> H(+) + dGDP + phosphoenolpyruvate  (intracellular)
   Genes: BMASAVP1_A0593 or BMASAVP1_A1838

51. AMP:diphosphate phospho-D-ribosyltransferase, EC 2.4.2.7, 2.4.2.8
   adenine + 5-phosphoribosyl diphosphate <=> diphosphate(3-) + AMP  (intracellular)
   Genes: BMASAVP1_A0069 or MetaCyc_GHFL_70_MONOMER

52. Xanthosine-5'-phosphate:ammonia ligase (AMP-forming), EC 6.3.4.1, 6.3.5.2
   2 H(+) + diphosphate(3-) + GMP(3-) + AMP <=> NH4(+) + 5'-xanthylate(2-) + ATP  (intracellular)
   Genes: BMASAVP1_A2021 or BMASAVP1_A3391 or MetaCyc_GHFL_2021_MONOMER

53. Guanine aminohydrolase, EC 3.5.4.3
   H(+) + H2O + guanine <=> NH4(+) + 9H-xanthine  (intracellular)
   Genes: BMASAVP1_A2609 or MetaCyc_GHFL_2609_MONOMER

54. allantoate amidinohydrolase (decarboxylating), EC 3.5.3.9
   2 H(+) + H2O + allantoate <=> CO(2) + NH4(+) + (S)-2-ureidoglycine  (intracellular)
   Genes: MetaCyc_GHFL_3629_MONOMER or MetaCyc_GHFL_703_MONOMER

55. XMP:pyrophosphate phosphoribosyltransferase, EC 2.4.2.22, 2.4.2.8
   9H-xanthine + 5-phosphoribosyl diphosphate <=> diphosphate(3-) + 5'-xanthylate(2-)  (intracellular)
   Genes: BMASAVP1_A0437

56. IMP:diphosphate phospho-D-ribosyltransferase, EC 2.4.2.8
   hypoxanthine + 5-phosphoribosyl diphosphate <=> diphosphate(3-) + IMP(2-)  (intracellular)
   Genes: BMASAVP1_A0437 or MetaCyc_GHFL_438_MONOMER

57. IMP:NAD+ oxidoreductase, EC 1.1.1.205
   H(+) + NADH(2-) + 5'-xanthylate(2-) <=> IMP(2-) + H2O + NAD(+)  (intracellular)
   Genes: BMASAVP1_0334 or BMASAVP1_A2024 or MetaCyc_GHFL_2024_MONOMER

58. Inosine 5'-triphosphate pyrophosphohydrolase, EC 3.6.1.-, 3.6.1.19, 3.6.1.8
   H2O + ITP(3-) <=> H(+) + diphosphate(3-) + IMP(2-)  (intracellular)
   Genes: BMASAVP1_A0812

59. IMP 1,2-hydrolase (decyclizing), EC 2.1.2.3, 3.5.4.10
   IMP(2-) + H2O <=> 5-formamido-1-(5-phospho-D-ribosyl)imidazole-4-carboxamide(2-)  (intracellular)
   Genes: BMASAVP1_A0269 or MetaCyc_GHFL_271_MONOMER

60. 10-Formyltetrahydrofolate:5'-phosphoribosyl-5-amino-4-imidazolecarboxamide formyltransferase, EC 2.1.2.3
   10-formyltetrahydrofolate(2-) + 5-amino-1-(5-phospho-D-ribosyl)imidazole-4-carboxamide(2-) <=> 5-formamido-1-(5-phospho-D-ribosyl)imidazole-4-carboxamide(2-) + (6S)-5,6,7,8-tetrahydrofolate  (intracellular)
   Genes: BMASAVP1_A0269 or BMASAVP1_A1035 or BMASAVP1_A2656 or MetaCyc_GHFL_271_MONOMER

61. 5-formaminoimidazole-4-carboxamide-1-beta-D-ribofuranosyl 5'-monophosphate synthetase, EC 6.3.4.-
   ATP + 5-amino-1-(5-phospho-D-ribosyl)imidazole-4-carboxamide(2-) + formate <=> 5-formamido-1-(5-phospho-D-ribosyl)imidazole-4-carboxamide(2-) + ADP + phosphate  (intracellular)
   Genes: BMASAVP1_A0269

62. 10-Formyltetrahydrofolate:5'-phosphoribosylglycinamide formyltransferase, EC 2.1.2.2
   H(+) + N(2)-formyl-N(1)-(5-phospho-D-ribosyl)glycinamide(2-) + (6S)-5,6,7,8-tetrahydrofolate <=> 10-formyltetrahydrofolate(2-) + N(1)-(5-phospho-D-ribosyl)glycinamide(1-)  (intracellular)
   Genes: BMASAVP1_A1035 or BMASAVP1_A2656 or BMASAVP1_A0269 or MetaCyc_GHFL_2655_MONOMER

63. 5-Phospho-D-ribosylamine:glycine ligase (ADP-forming), EC 6.3.4.13
   H(+) + N(1)-(5-phospho-D-ribosyl)glycinamide(1-) + ADP + phosphate <=> glycine + ATP + 5-phosphonato-D-ribosylaminium(1-)  (intracellular)
   Genes: BMASAVP1_A1074 or MetaCyc_GHFL_1075_MONOMER

64. 5'-Inosinate phosphoribohydrolase, EC 3.2.2.12
   hypoxanthine + D-ribose 5-phosphate <=> IMP(2-) + H2O  (intracellular)
   Genes: BMASAVP1_A0437

65. GMP:diphosphate 5-phospho-alpha-D-ribosyltransferase, EC 2.4.2.22, 2.4.2.7, 2.4.2.8
   guanine + 5-phosphoribosyl diphosphate <=> diphosphate(3-) + GMP(3-)  (intracellular)
   Genes: BMASAVP1_A0437 or BMASAVP1_A0069 or MetaCyc_GHFL_438_MONOMER

66. Guanosine 5'-monophosphate phosphohydrolase, EC 3.1.3.1, 3.1.3.2, 3.1.3.25, 3.1.3.31, 3.1.3.5, 3.1.3.6, 3.6.1.11
   guanosine + phosphate <=> GMP(3-) + H2O  (intracellular)
   Genes: BMASAVP1_A1847

67. GTP diphosphohydrolase (diphosphate-forming), EC 3.5.4.25, 3.6.1.19, 3.6.1.55, 3.6.1.8, 3.6.1.9
   H2O + GTP <=> H(+) + diphosphate(3-) + GMP(3-)  (intracellular)
   Genes: BMASAVP1_A0812

68. ATP:sulfate adenylyltransferase, EC 2.7.7.4
   H(+) + ATP + sulfate <=> diphosphate(3-) + adenosine 5'-phosphosulfate  (intracellular)
   Genes: BMASAVP1_A2125 or BMASAVP1_A2344 or BMASAVP1_A2345 or MetaCyc_GHFL_2125_MONOMER or MetaCyc_GHFL_2344_MONOMER or MetaCyc_GHFL_2345_MONOMER

69. ATP:adenylylsulfate 3'-phosphotransferase, EC 2.7.1.25
   H(+) + 3'-phosphoadenosine-5'-phosphosulfate + ADP <=> adenosine 5'-phosphosulfate + ATP  (intracellular)
   Genes: BMASAVP1_1322 or BMASAVP1_A2141 or BMASAVP1_A2375 or MetaCyc_GHFL_2375_MONOMER or MetaCyc_GHFL_4853_MONOMER

70. XTP pyrophosphohydrolase, EC 3.6.1.-, 3.6.1.19
   H(+) + diphosphate(3-) + 5'-xanthylate(2-) <=> XTP(3-) + H2O  (intracellular)
   Genes: BMASAVP1_A0812

71. 2'-Deoxyinosine-5'-triphosphate pyrophosphohydrolase, EC 3.6.1.-, 3.6.1.19
   dITP + H2O <=> H(+) + diphosphate(3-) + dIMP  (intracellular)
   Genes: BMASAVP1_A0812

72. GTP diphosphate-lyase (cyclizing; 3',5'-cyclic-GMP-forming), EC 4.6.1.1, 4.6.1.2
   diphosphate(3-) + 3',5'-cyclic GMP(1-) <=> GTP  (intracellular)
   Genes: BMASAVP1_A2689

73. 1-(5'-Phosphoribosyl)-5-amino-4-imidazolecarboxamide:pyrophosphate phosphoribosyltransferase, EC 2.4.2.7
   5-phosphoribosyl diphosphate + 5-amino-4-imidazolecarboxyamide <=> diphosphate(3-) + 5-amino-1-(5-phospho-D-ribosyl)imidazole-4-carboxamide(2-)  (intracellular)
   Genes: BMASAVP1_A0069

74. 1-(5'-Phosphoribosyl)-5-amino-4-(N-succinocarboxamide)-imidazole AMP-lyase, EC 4.3.2.2
   (2S)-2-[5-amino-1-(5-O-phosphonato-beta-D-ribosyl)imidazole-4-carboxamido]succinate <=> 5-amino-1-(5-phospho-D-ribosyl)imidazole-4-carboxamide(2-) + fumarate(2-)  (intracellular)
   Genes: BMASAVP1_A0358 or MetaCyc_GHFL_359_MONOMER

75. hypoxanthine:NAD+ oxidoreductase, EC 1.1.1.204, 1.17.1.4
   H2O + hypoxanthine + NAD(+) <=> H(+) + NADH(2-) + 9H-xanthine  (intracellular)
   Genes: BMASAVP1_A0871 or BMASAVP1_A0872

76. xanthine:NAD+ oxidoreductase, EC 1.1.1.204, 1.17.1.4
   H(+) + NADH(2-) + 7,9-dihydro-1H-purine-2,6,8(3H)-trione <=> 9H-xanthine + H2O + NAD(+)  (intracellular)
   Genes: BMASAVP1_A0871 or BMASAVP1_A0872

77. Hypoxanthine:oxygen oxidoreductase, EC 1.17.1.4, 1.17.3.2, 1.2.3.11
   H2O + hypoxanthine + dioxygen <=> 9H-xanthine + hydrogen peroxide  (intracellular)
   Genes: BMASAVP1_A0871 or BMASAVP1_A0872

78. Xanthine:oxygen oxidoreductase, EC 1.17.3.2
   hydrogen peroxide + 7,9-dihydro-1H-purine-2,6,8(3H)-trione <=> 9H-xanthine + H2O + dioxygen  (intracellular)
   Genes: BMASAVP1_A0871 or BMASAVP1_A0872

79. Xanthosine 5'-phosphate phosphohydrolase, EC 3.1.3.5
   H2O + 5'-xanthylate(2-) <=> xanthosine + phosphate  (intracellular)
   Genes: BMASAVP1_A1847

80. ATP:GDP phosphotransferase, EC 2.7.4.6, 2.7.4.8
   H(+) + GTP + ADP <=> ATP + GDP(2-)  (intracellular)
   Genes: BMASAVP1_A1838 or BMASAVP1_A0593

81. GTP phosphohydrolase, EC 3.6.1.15, 3.6.1.3, 3.6.1.5, 3.6.5.-, 3.6.5.1, 3.6.5.2, 3.6.5.3, 3.6.5.4, 3.6.5.5, 3.6.5.6, 3.6.5.n1
   H(+) + H2O + GTP <=> H(+) + GDP(2-) + phosphate  (intracellular)
   Genes: MetaCyc_GHFL_1412_MONOMER or MetaCyc_GHFL_3170_MONOMER or MetaCyc_GHFL_3185_MONOMER or MetaCyc_GHFL_445_MONOMER

82. (S)-Ureidoglycolate:NADP+ oxidoreductase, EC 1.1.1.154
   H(+) + oxalurate + NADPH <=> (-)-ureidoglycolate + NADP(+)  (intracellular)

83. ATP:D-ribose-5-phosphate diphosphotransferase, EC 2.7.6.1
   H(+) + AMP + 5-phosphoribosyl diphosphate <=> ATP + D-ribose 5-phosphate  (intracellular)
   Genes: BMASAVP1_A0088 or MetaCyc_GHFL_89_MONOMER

84. D-Ribose 1,5-phosphomutase, EC 5.4.2.2, 5.4.2.7
   alpha-D-ribose 1-phosphate(2-) <=> D-ribose 5-phosphate  (intracellular)
   Genes: BMASAVP1_A0716

85. AMP phosphoribohydrolase, EC 3.2.2.4
   adenine + D-ribose 5-phosphate <=> AMP + H2O  (intracellular)
   Genes: BMASAVP1_1489 or MetaCyc_GHFL_5020_MONOMER

86. ADP-ribose ribophosphohydrolase, EC 3.6.1.-, 3.6.1.13, 3.6.1.21, 3.6.1.53
   H2O + ADP-D-ribose <=> 2 H(+) + AMP + D-ribose 5-phosphate  (intracellular)
   Genes: BMASAVP1_A1145

87. 1-(5-Phosphoribosyl)-5-amino-4-carboxyimidazole:L-aspartate ligase (ADP-forming), EC 6.3.2.6
   H(+) + (2S)-2-[5-amino-1-(5-O-phosphonato-beta-D-ribosyl)imidazole-4-carboxamido]succinate + ADP + phosphate <=> ATP + L-aspartate(1-) + 5-amino-1-(5-phosphonato-D-ribosyl)imidazole-4-carboxylate  (intracellular)
   Genes: BMASAVP1_A0595 or MetaCyc_GHFL_596_MONOMER

88. 5-carboxyamino-1-(5-phospho-D-ribosyl)imidazole carboxymutase, EC 5.4.99.18
   5-amino-1-(5-phosphonato-D-ribosyl)imidazole-4-carboxylate <=> 5-carboxylatoamino-1-(5-O-phosphonato-D-ribosyl)imidazole(3-)  (intracellular)
   Genes: BMASAVP1_A0596 or MetaCyc_GHFL_597_MONOMER

89. ATP:ADP phosphatransferase, EC 2.4.2.12, 2.7.4.6, 3.6.4.10
   ATP + ADP <=> ATP + ADP  (intracellular)
   Genes: BMASAVP1_A1838 or BMASAVP1_A0593

90. ATP:AMP phosphotransferase, EC 2.7.4.3
   AMP + ATP <=> 2 ADP  (intracellular)
   Genes: BMASAVP1_A0572 or MetaCyc_GHFL_573_MONOMER

91. ATP:adenosine 5'-phosphotransferase, EC 2.7.1.20, 2.7.1.74
   H(+) + AMP + ADP <=> adenosine + ATP  (intracellular)
   Genes: BMASAVP1_A0427 or BMASAVP1_A1847

92. Adenosine 5'-monophosphate phosphohydrolase, EC 3.1.3.1, 3.1.3.2, 3.1.3.31, 3.1.3.5, 3.1.3.6, 3.6.1.11, 3.6.1.5, 3.6.1.9
   adenosine + phosphate <=> AMP + H2O  (intracellular)
   Genes: BMASAVP1_A1847 or BMASAVP1_A0427

93. Adenosine:phosphate alpha-D-ribosyltransferase, EC 2.4.2.1, 2.4.2.28
   adenosine + phosphate <=> adenine + alpha-D-ribose 1-phosphate(2-)  (intracellular)

94. guanosine:phosphate alpha-D-ribosyltransferase, EC 2.4.2.1, 2.4.2.15
   guanine + alpha-D-ribose 1-phosphate(2-) <=> guanosine + phosphate  (intracellular)

95. ATP:IDP phosphotransferase, EC 2.7.4.6
   H(+) + ATP + IDP <=> ITP(3-) + ADP  (intracellular)
   Genes: BMASAVP1_A1838

96. guanosine 3'-diphosphate 5'-triphosphate 5'-phosphohydrolase, EC 3.6.1.11, 3.6.1.40
   2 H(+) + guanosine 3',5'-bis(diphosphate) + phosphate <=> H(+) + guanosine 3'-diphosphate 5'-triphosphate + H2O  (intracellular)
   Genes: BMASAVP1_A1301 or MetaCyc_GHFL_1302_MONOMER

97. ATP:GTP 3'-diphosphotransferase, EC 2.7.6.5
   H(+) + AMP + guanosine 3'-diphosphate 5'-triphosphate <=> ATP + GTP  (intracellular)
   Genes: BMASAVP1_A1542 or MetaCyc_GHFL_1543_MONOMER

98. P1,P4-bis(5'-adenosyl)-tetraphosphate nucleotidebisphosphohydrolase, EC 3.6.1.41
   2 H(+) + 2 ADP <=> P(1),P(4)-bis(5'-adenosyl) tetraphosphate(4-) + H2O  (intracellular)
   Genes: BMASAVP1_A0922 or MetaCyc_GHFL_923_MONOMER

99. 2',3'-Cyclic GMP 3'-nucleotidohydrolase, EC 3.1.4.16
   H2O + 2',3'-cyclic GMP <=> H(+) + 3'-GMP  (intracellular)
   Genes: BMASAVP1_A0233

100. 2',3'-Cyclic AMP 3'-nucleotidohydrolase, EC 3.1.4.16
   H2O + 2',3'-cyclic AMP <=> H(+) + 3'-AMP  (intracellular)
   Genes: BMASAVP1_A0233

101. ATP:dIDP phosphotransferase, EC 2.7.4.6
   dIDP + ATP <=> dITP + ADP  (intracellular)
   Genes: BMASAVP1_A1838

102. ATP phosphohydrolase, EC 3.6.3.6
   H2O + ATP <=> H(+) + ADP + phosphate  (intracellular)
   Genes: MetaCyc_GHFL_1496_MONOMER or MetaCyc_GHFL_1462_MONOMER or MetaCyc_GHFL_2190_MONOMER

103. Carbamoyl-phosphate:oxamate carbamoyltransferase, EC 2.1.3.5
   oxalurate + phosphate <=> carbamoyl phosphate(2-) + oxamate  (intracellular)